# Biosynthesis of secondary metabolites - Bradyrhizobium symbiodeficiens (part 2 of 3)
KEGG pathway bsym01110
Organism: Bradyrhizobium symbiodeficiens (Prokaryotes > Bacteria > Alphaproteobacteria > Bradyrhizobium)
Derived from the reference map by orthology, which does not show that the pathway is active here.

Siroheme biosynthesis, glutamyl-tRNA => siroheme (module M00846, partly present)
Step 8: Sirohydrochlorin <=> Siroheme. Siroheme + 2 H+ <=> Fe2+ + Sirohydrochlorin (R02864, EC 4.99.1.4). Catalysed by uroporphyrin-III C-methyltransferase / precorrin-2 dehydrogenase / sirohydrochlorin ferrochelatase: cysG.

Ubiquinone biosynthesis, prokaryotes, chorismate (+ polyprenyl-PP) => ubiquinol (module M00117, partly present)
Step 1: Chorismate <=> 4-Hydroxybenzoate. Reaction R01302. No gene is listed for this step.
Step 2: 4-Hydroxybenzoate + all-trans-Polyprenyl diphosphate <=> 4-Hydroxy-3-polyprenylbenzoate. all-trans-Polyprenyl diphosphate + 4-Hydroxybenzoate <=> 4-Hydroxy-3-polyprenylbenzoate + Diphosphate (R05000, EC 2.5.1.39). Catalysed by 4-hydroxybenzoate polyprenyltransferase: ubiA (CIT39_02230).
Step 3: 4-Hydroxy-3-polyprenylbenzoate <=> 2-Polyprenylphenol. 2-Polyprenylphenol + CO2 <=> 4-Hydroxy-3-polyprenylbenzoate (R04985, EC 4.1.1.98). Catalysed by flavin prenyltransferase: CIT39_03230.
Step 4: 2-Polyprenylphenol <=> 2-Polyprenyl-6-hydroxyphenol. Reaction R08768. No gene is listed for this step.
Step 5: 2-Polyprenyl-6-hydroxyphenol <=> 2-Polyprenyl-6-methoxyphenol. 2-Polyprenyl-6-hydroxyphenol + S-Adenosyl-L-methionine <=> 2-Polyprenyl-6-methoxyphenol + S-Adenosyl-L-homocysteine (R08769, EC 2.1.1.222). Catalysed by 2-polyprenyl-6-hydroxyphenyl methylase / 3-demethylubiquinone-9 3-methyltransferase: ubiG (CIT39_33130).
Step 6: 2-Polyprenyl-6-methoxyphenol <=> 2-Methoxy-6-all-trans-polyprenyl-1,4-benzoquinol. 2-Polyprenyl-6-methoxyphenol + Oxygen <=> 2-Methoxy-6-all-trans-polyprenyl-1,4-benzoquinol + H2O (R12658, EC 1.14.13.-). Catalysed by 2-octaprenyl-6-methoxyphenol hydroxylase: CIT39_14825, CIT39_31460.
Step 7: 2-Methoxy-6-all-trans-polyprenyl-1,4-benzoquinol <=> 5-Methoxy-2-methyl-3-(all-trans-polyprenyl)benzene-1,4-diol. S-Adenosyl-L-methionine + 2-Methoxy-6-all-trans-polyprenyl-1,4-benzoquinol <=> S-Adenosyl-L-homocysteine + 5-Methoxy-2-methyl-3-(all-trans-polyprenyl)benzene-1,4-diol (R09737, EC 2.1.1.201). Catalysed by demethylmenaquinone methyltransferase / 2-methoxy-6-polyprenyl-1,4-benzoquinol methylase: ubiE (CIT39_30675).
Step 8: 5-Methoxy-2-methyl-3-(all-trans-polyprenyl)benzene-1,4-diol <=> 3-Demethylubiquinol. Reaction R12067. No gene is listed for this step.
Step 9: 3-Demethylubiquinol <=> Ubiquinol. S-Adenosyl-L-methionine + 3-Demethylubiquinol <=> S-Adenosyl-L-homocysteine + Ubiquinol (R12657, EC 2.1.1.64). Catalysed by 2-polyprenyl-6-hydroxyphenyl methylase / 3-demethylubiquinone-9 3-methyltransferase: ubiG.

Ornithine-ammonia cycle (module M00978, partly present)
Step 1: Ammonia <=> L-Glutamine. ATP + L-Glutamate + Ammonia <=> ADP + Orthophosphate + L-Glutamine (R00253, EC 6.3.1.2). Catalysed by glutamine synthetase: CIT39_12725, glnA (CIT39_16415), CIT39_29200.
Step 2: L-Glutamine <=> Carbamoyl phosphate. 2 ATP + L-Glutamine + HCO3- + H2O <=> 2 ADP + Orthophosphate + L-Glutamate + Carbamoyl phosphate (R00575, EC 6.3.5.5). Catalysed by carbamoyl-phosphate synthase large subunit: carB (CIT39_02945); carbamoyl-phosphate synthase small subunit: carA (CIT39_02980).
Step 3: Carbamoyl phosphate <=> L-Citrulline. Carbamoyl phosphate + L-Ornithine <=> Orthophosphate + L-Citrulline (R01398, EC 2.1.3.3). Catalysed by ornithine carbamoyltransferase: argF (CIT39_29050).
Step 4: L-Citrulline <=> N-(L-Arginino)succinate. ATP + L-Citrulline + L-Aspartate <=> AMP + Diphosphate + N-(L-Arginino)succinate (R01954, EC 6.3.4.5). Catalysed by argininosuccinate synthase: argG (CIT39_31830).
Step 5: N-(L-Arginino)succinate <=> L-Arginine. N-(L-Arginino)succinate <=> Fumarate + L-Arginine (R01086, EC 4.3.2.1). Catalysed by argininosuccinate lyase: argH (CIT39_01175).
Step 6: L-Arginine <=> CO2 + Ammonia. Reaction R13308. No gene is listed for this step.

Pantothenate biosynthesis, valine/L-aspartate => pantothenate (module M00119, partly present)
Step 1: L-Valine <=> 3-Methyl-2-oxobutanoic acid. Reaction R01214 (CIT39_02525, CIT39_33020), as in step 5 of module M00019.
Step 2: 3-Methyl-2-oxobutanoic acid <=> 2-Dehydropantoate. Reaction R01226. No gene is listed for this step.
Step 3: 2-Dehydropantoate <=> (R)-Pantoate. (R)-Pantoate + NADP+ <=> 2-Dehydropantoate + NADPH + H+ (R02472, EC 1.1.1.169). Catalysed by 2-dehydropantoate 2-reductase: CIT39_00165, CIT39_00280, CIT39_09325, panE (CIT39_14890), panE (CIT39_31525).
Step 4: New starting compound: L-Aspartate <=> beta-Alanine. Reaction R00489. No gene is listed for this step.
Step 5: (R)-Pantoate + beta-Alanine <=> Pantothenate. ATP + (R)-Pantoate + beta-Alanine <=> AMP + Diphosphate + Pantothenate (R02473, EC 6.3.2.1). Catalysed by pantoate--beta-alanine ligase: panC (CIT39_17455).

C10-C20 isoprenoid biosynthesis, bacteria (module M00364, partly present)
Step 1: Dimethylallyl diphosphate + Isopentenyl diphosphate <=> Geranyl diphosphate. Dimethylallyl diphosphate + Isopentenyl diphosphate <=> Diphosphate + Geranyl diphosphate (R01658, EC 2.5.1.1). Catalysed by farnesyl diphosphate synthase: CIT39_29845.
Step 2: Geranyl diphosphate + Isopentenyl diphosphate <=> trans,trans-Farnesyl diphosphate. Geranyl diphosphate + Isopentenyl diphosphate <=> Diphosphate + trans,trans-Farnesyl diphosphate (R02003, EC 2.5.1.10). Catalysed by farnesyl diphosphate synthase: CIT39_29845.
Step 3: trans,trans-Farnesyl diphosphate + Isopentenyl diphosphate <=> Geranylgeranyl diphosphate. Reaction R02061. No gene is listed for this step.

Further reactions
Geranylgeranyl diphosphate <=> Prephytoene diphosphate. 2 Geranylgeranyl diphosphate <=> Diphosphate + Prephytoene diphosphate (R02065, EC 2.5.1.32). Catalysed by 15-cis-phytoene synthase: CIT39_15430.
Prephytoene diphosphate <=> 15-cis-Phytoene. Prephytoene diphosphate <=> Diphosphate + 15-cis-Phytoene (R04218, EC 2.5.1.32). Catalysed by 15-cis-phytoene synthase: CIT39_15430.
Acetyl-CoA <=> Acetoacetyl-CoA. 2 Acetyl-CoA <=> CoA + Acetoacetyl-CoA (R00238, EC 2.3.1.9). Catalysed by acetyl-CoA C-acetyltransferase: CIT39_00650, CIT39_01375, CIT39_02855, CIT39_05395, CIT39_08265, CIT39_11600, CIT39_11705, CIT39_18045, CIT39_22030, CIT39_27055, CIT39_33035.
trans-Anhydromevalonate 5-phosphate <=> Isopentenyl phosphate. trans-Anhydromevalonate 5-phosphate <=> Isopentenyl phosphate + CO2 (R12895, EC 4.1.1.126). Catalysed by flavin prenyltransferase: CIT39_03230.
(5S,6S)-6-Amino-5-hydroxycyclohexa-1,3-diene-1-carboxylate <=> (1R,6S)-6-Amino-5-oxocyclohex-2-ene-1-carboxylate (R09707, EC 5.3.3.17). Catalysed by trans-2,3-dihydro-3-hydroxyanthranilate isomerase: CIT39_19570.
5-Methylphenazine-1-carboxylate <=> Pyocyanine. 5-Methylphenazine-1-carboxylate + NADH + Oxygen <=> Pyocyanine + NAD+ + CO2 + H2O (R11346, EC 1.14.13.218). Catalysed by 5-methylphenazine-1-carboxylate 1-monooxygenase: CIT39_05770, CIT39_21570.
Demethylmenaquinol <=> Menaquinol. Demethylmenaquinol + S-Adenosyl-L-methionine <=> Menaquinol + S-Adenosyl-L-homocysteine (R09736, EC 2.1.1.163). Catalysed by demethylmenaquinone methyltransferase / 2-methoxy-6-polyprenyl-1,4-benzoquinol methylase: ubiE.
D-Fructose 6-phosphate <=> D-Mannose 6-phosphate. D-Mannose 6-phosphate <=> D-Fructose 6-phosphate (R00772, EC 5.3.1.8). Catalysed by mannose-6-phosphate isomerase: CIT39_17350; mannose-1-phosphate guanylyltransferase / mannose-6-phosphate isomerase: CIT39_20865.
D-Mannose 6-phosphate <=> D-Mannose 1-phosphate (R01818, EC 5.4.2.8). Catalysed by phosphomannomutase / phosphoglucomutase: CIT39_28750.
D-Mannose 1-phosphate <=> GDP-mannose. GTP + D-Mannose 1-phosphate <=> Diphosphate + GDP-mannose (R00885, EC 2.7.7.13). Catalysed by mannose-1-phosphate guanylyltransferase / mannose-6-phosphate isomerase: CIT39_20865.
L-Galactose <=> L-Galactono-1,4-lactone. L-Galactose + NAD+ <=> L-Galactono-1,4-lactone + NADH + H+ (R07675, EC 1.1.1.122). Catalysed by D-threo-aldose 1-dehydrogenase: CIT39_28915.
Glycine <=> 5-Aminolevulinate. Succinyl-CoA + Glycine <=> 5-Aminolevulinate + CoA + CO2 (R00830, EC 2.3.1.37). Catalysed by 5-aminolevulinate synthase: hemA (CIT39_00860).
Anthranilate <=> Anthraniloyl-CoA. ATP + Anthranilate + CoA <=> AMP + Diphosphate + Anthraniloyl-CoA (R00982, EC 6.2.1.32). Catalysed by 2-aminobenzoate-CoA ligase: CIT39_21550.
Anthraniloyl-CoA <=> 2-Methylquinolin-4-ol. Anthraniloyl-CoA + 2 Malonyl-CoA <=> 2-Methylquinolin-4-ol + 3 CO2 + 3 CoA (R12049, EC 2.3.1.-). Catalysed by acyl carrier protein: CIT39_12270.
Indoleglycerol phosphate <=> Indole. Indoleglycerol phosphate <=> Indole + D-Glyceraldehyde 3-phosphate (R02340, EC 4.2.1.20). Catalysed by tryptophan synthase alpha chain: trpA; tryptophan synthase beta chain: trpB.
L-Methionine <=> S-Adenosyl-L-methionine. Orthophosphate + Diphosphate + S-Adenosyl-L-methionine <=> ATP + L-Methionine + H2O (R00177, EC 2.5.1.6). Catalysed by S-adenosylmethionine synthetase: metK (CIT39_20980).
L-Tryptophan <=> Tryptamine. L-Tryptophan <=> Tryptamine + CO2 (R00685, EC 4.1.1.105, 4.1.1.28). Catalysed by aromatic-L-amino-acid/L-tryptophan decarboxylase: CIT39_20530.
dTDP-3,4-dioxo-2,6-dideoxy-D-glucose <=> dTDP-3-amino-2,3,6-trideoxy-4-keto-D-glucose. dTDP-3,4-dioxo-2,6-dideoxy-D-glucose + L-Glutamate <=> dTDP-3-amino-2,3,6-trideoxy-4-keto-D-glucose + 2-Oxoglutarate (R06631, EC 2.6.1.-). Catalysed by dTDP-3-amino-2,3,6-trideoxy-4-keto-D-glucose/dTDP-3-amino-3,4,6-trideoxy-alpha-D-glucose/dTDP-2,6-dideoxy-D-kanosamine transaminase: CIT39_18485.
dTDP-3-oxo-4,6-dideoxy-D-glucose <=> dTDP-3-amino-3,4,6-trideoxy-D-glucose. dTDP-3-oxo-4,6-dideoxy-D-glucose + L-Glutamate <=> dTDP-3-amino-3,4,6-trideoxy-D-glucose + 2-Oxoglutarate (R06426, EC 2.6.1.106). Catalysed by dTDP-3-amino-2,3,6-trideoxy-4-keto-D-glucose/dTDP-3-amino-3,4,6-trideoxy-alpha-D-glucose/dTDP-2,6-dideoxy-D-kanosamine transaminase: CIT39_18485.
dTDP-3-oxo-2,6-dideoxy-D-glucose <=> dTDP-2,6-dideoxy-D-kanosamine (R08928). Catalysed by dTDP-3-amino-2,3,6-trideoxy-4-keto-D-glucose/dTDP-3-amino-3,4,6-trideoxy-alpha-D-glucose/dTDP-2,6-dideoxy-D-kanosamine transaminase: CIT39_18485.
Prephenate <=> Phenylpyruvate. Prephenate <=> Phenylpyruvate + H2O + CO2 (R01373, EC 4.2.1.51, 4.2.1.91). Catalysed by cyclohexadienyl dehydratase: CIT39_14715; prephenate dehydratase: CIT39_26975.
Phenylpyruvate <=> L-Phenylalanine. L-Phenylalanine + 2-Oxoglutarate <=> Phenylpyruvate + L-Glutamate (R00694, EC 2.6.1.1, 2.6.1.9). Catalysed by aspartate aminotransferase: CIT39_02765; histidinol-phosphate aminotransferase: hisC.
L-Arogenate <=> L-Tyrosine. L-Arogenate + NAD+ <=> L-Tyrosine + CO2 + NADH + H+ (R00732, EC 1.3.1.43). Catalysed by cyclohexadieny/prephenate dehydrogenase: CIT39_01250.
L-Arogenate <=> L-Phenylalanine. L-Arogenate <=> L-Phenylalanine + H2O + CO2 (R00691, EC 4.2.1.51, 4.2.1.91). Catalysed by cyclohexadienyl dehydratase: CIT39_14715; prephenate dehydratase: CIT39_26975.
L-Glutamate + L-Cysteine => gamma-L-Glutamyl-L-cysteine. ATP + L-Glutamate + L-Cysteine <=> ADP + Orthophosphate + gamma-L-Glutamyl-L-cysteine (R00894, EC 6.3.2.2). Catalysed by glutamate---cysteine ligase: CIT39_00675.
L-Histidine => Hercynine. L-Histidine + 3 S-Adenosyl-L-methionine + H+ <=> Hercynine + 3 S-Adenosyl-L-homocysteine (R01169, EC 2.1.1.44). Catalysed by L-histidine Nalpha-methyltransferase: egtD (CIT39_19905).
trans,trans-Farnesyl diphosphate <=> di-trans,poly-cis-Undecaprenyl diphosphate. trans,trans-Farnesyl diphosphate + 8 Isopentenyl diphosphate <=> di-trans,poly-cis-Undecaprenyl diphosphate + 8 Diphosphate (R06447, EC 2.5.1.31). Catalysed by undecaprenyl diphosphate synthase: CIT39_16015, CIT39_30210.
trans,trans-Farnesyl diphosphate <=> all-trans-Octaprenyl diphosphate. trans,trans-Farnesyl diphosphate + 5 Isopentenyl diphosphate <=> all-trans-Octaprenyl diphosphate + 5 Diphosphate (R09248, EC 2.5.1.90). Catalysed by octaprenyl-diphosphate synthase: CIT39_05925.
Acyl-carrier protein + Malonyl-CoA <=> Malonyl-[acyl-carrier protein]. Malonyl-CoA + Acyl-carrier protein <=> CoA + Malonyl-[acyl-carrier protein] (R01626, EC 2.3.1.39). Catalysed by [acyl-carrier-protein] S-malonyltransferase: CIT39_10690, fabD (CIT39_12260).
Acetyl-CoA <=> Malonyl-CoA. ATP + Acetyl-CoA + HCO3- <=> ADP + Orthophosphate + Malonyl-CoA (R00742, EC 6.4.1.2). Catalysed by acetyl-CoA carboxylase, biotin carboxylase subunit: accC (CIT39_13230); acetyl-CoA carboxylase carboxyl transferase subunit alpha: CIT39_33245; acetyl-CoA carboxylase carboxyl transferase subunit beta: accD (CIT39_30745); acetyl-CoA carboxylase biotin carboxyl carrier protein: accB (CIT39_13235).
Acetaldehyde <=> Acetate. Acetaldehyde + NAD+ + H2O <=> Acetate + NADH + H+ (R00710, EC 1.2.1.3). Catalysed by aldehyde dehydrogenase (NAD+): CIT39_01850, CIT39_07740.
Acetate <=> Acetyl-CoA. ATP + Acetate + CoA <=> AMP + Diphosphate + Acetyl-CoA (R00235, EC 6.2.1.1). Catalysed by acetyl-CoA synthetase: CIT39_03000, CIT39_11750, acs (CIT39_31595).
cis-beta-D-Glucosyl-2-hydroxycinnamate <=> cis-2-Hydroxycinnamate. cis-beta-D-Glucosyl-2-hydroxycinnamate + H2O <=> cis-2-Hydroxycinnamate + D-Glucose (R04998, EC 3.2.1.21). Catalysed by beta-glucosidase: CIT39_22035, CIT39_22965.
Malonyl-CoA <=> Dodecanoyl-[acyl-carrier protein]. Malonyl-CoA + Acetyl-CoA <=> Dodecanoyl-[acyl-carrier protein] (R11671). Catalysed by 3-oxoacyl-[acyl-carrier protein] reductase: CIT39_00150, CIT39_00245, CIT39_01485, CIT39_07380, CIT39_08755, fabG (CIT39_12265), CIT39_21140, CIT39_22675, CIT39_24185, CIT39_26590, CIT39_26595, CIT39_27385, CIT39_28140; enoyl-[acyl-carrier protein] reductase I: fabI (CIT39_06980), fabI (CIT39_30605); [acyl-carrier-protein] S-malonyltransferase: CIT39_10690, fabD.
4-Hydroxybenzoyl-CoA <=> 4-Hydroxybenzoate. 4-Hydroxybenzoyl-CoA + H2O <=> 4-Hydroxybenzoate + CoA (R01301, EC 3.1.2.23). Catalysed by 4-hydroxybenzoyl-CoA thioesterase: CIT39_27205.
L-Aspartate <=> Oxaloacetate. L-Aspartate + 2-Oxoglutarate <=> Oxaloacetate + L-Glutamate (R00355, EC 2.6.1.1). Catalysed by aspartate aminotransferase: CIT39_02765.
Oxaloacetate <=> Phosphoenolpyruvate. ATP + Oxaloacetate <=> ADP + Phosphoenolpyruvate + CO2 (R00341, EC 4.1.1.49). Catalysed by phosphoenolpyruvate carboxykinase (ATP): CIT39_00585.
Pyruvate <=> Phosphoenolpyruvate. ATP + Pyruvate + H2O <=> AMP + Phosphoenolpyruvate + Orthophosphate (R00199, EC 2.7.9.2). Catalysed by pyruvate, water dikinase: ppsA (CIT39_22955).
Pyruvate <=> Phosphoenolpyruvate. ATP + Pyruvate <=> ADP + Phosphoenolpyruvate (R00200, EC 2.7.1.40). Catalysed by pyruvate kinase: pyk (CIT39_25945).
Pyruvate <=> Acetyl-CoA. Pyruvate + CoA + NAD+ <=> Acetyl-CoA + CO2 + NADH + H+ (R00209, EC 1.2.1.104). Catalysed by pyruvate dehydrogenase E1 component subunit alpha: pdhA (CIT39_15735); pyruvate dehydrogenase E1 component subunit beta: CIT39_15730; pyruvate dehydrogenase E1 component: CIT39_07735; dihydrolipoyl dehydrogenase: lpdA; pyruvate dehydrogenase E2 component (dihydrolipoyllysine-residue acetyltransferase): CIT39_15715.
Pyruvate <=> Acetyl-CoA. 2 Reduced ferredoxin + Acetyl-CoA + CO2 + 2 H+ <=> 2 Oxidized ferredoxin + Pyruvate + CoA (R01196, EC 1.2.7.11). Catalysed by 2-oxoglutarate/2-oxoacid ferredoxin oxidoreductase subunit alpha: CIT39_24545; 2-oxoglutarate/2-oxoacid ferredoxin oxidoreductase subunit beta: CIT39_24550.
4-Coumarate <=> 4-Hydroxystyrene. 4-Coumarate <=> 4-Hydroxystyrene + CO2 (R02952, EC 4.1.1.102). Catalysed by flavin prenyltransferase: CIT39_03230.
Sinapyl alcohol <=> Syringyl lignin (R03919, EC 1.11.1.21). Catalysed by catalase-peroxidase: katG (CIT39_30580).
3,4-Dihydroxy-L-phenylalanine <=> Dopamine. 3,4-Dihydroxy-L-phenylalanine <=> Dopamine + CO2 (R02080, EC 4.1.1.28). Catalysed by aromatic-L-amino-acid/L-tryptophan decarboxylase: CIT39_20530.
Dopamine <=> 3,4-Dihydroxyphenylacetaldehyde. Dopamine + H2O + Oxygen <=> 3,4-Dihydroxyphenylacetaldehyde + Ammonia + Hydrogen peroxide (R04300, EC 1.4.3.21, 1.4.3.4). Catalysed by monoamine oxidase: CIT39_31745; primary-amine oxidase: CIT39_14325.
L-Tyrosine <=> 3-(4-Hydroxyphenyl)pyruvate. L-Tyrosine + 2-Oxoglutarate <=> 3-(4-Hydroxyphenyl)pyruvate + L-Glutamate (R00734, EC 2.6.1.1, 2.6.1.9). Catalysed by aspartate aminotransferase: CIT39_02765; histidinol-phosphate aminotransferase: hisC.
L-Tyrosine <=> Tyramine. L-Tyrosine <=> Tyramine + CO2 (R00736, EC 4.1.1.28). Catalysed by aromatic-L-amino-acid/L-tryptophan decarboxylase: CIT39_20530.
Coniferyl alcohol <=> Guaiacyl lignin (R02596, EC 1.11.1.21). Catalysed by catalase-peroxidase: katG.
4-Coumaryl alcohol <=> p-Hydroxyphenyl lignin (R04007, EC 1.11.1.21). Catalysed by catalase-peroxidase: katG.
Dimethylallyl diphosphate <=> tRNA containing 6-isopentenyladenosine. Dimethylallyl diphosphate + tRNA adenine <=> Diphosphate + tRNA containing 6-isopentenyladenosine (R01122, EC 2.5.1.75). Catalysed by tRNA dimethylallyltransferase: miaA (CIT39_23340).
Dimethylallyl diphosphate <=> 1-Hydroxy-2-methyl-2-butenyl 4-diphosphate. Dimethylallyl diphosphate + 2 Oxidized ferredoxin + H2O <=> 1-Hydroxy-2-methyl-2-butenyl 4-diphosphate + 2 Reduced ferredoxin + 2 H+ (R08210, EC 1.17.7.4). Catalysed by 4-hydroxy-3-methylbut-2-en-1-yl diphosphate reductase: ispH.
Menaquinone <=> Menaquinol. Menaquinone + H+ + NADH <=> Menaquinol + NAD+ (R02964, EC 1.6.5.2). Catalysed by NAD(P)H dehydrogenase (quinone): wrbA (CIT39_02010).
Phenazine-1-carboxylate <=> 1-Hydroxyphenazine. Phenazine-1-carboxylate + NADH + Oxygen + H+ <=> 1-Hydroxyphenazine + NAD+ + CO2 + H2O (R11578, EC 1.14.13.218). Catalysed by 5-methylphenazine-1-carboxylate 1-monooxygenase: CIT39_05770, CIT39_21570.
Phylloquinol <=> Phylloquinone. Phylloquinone + NADH + H+ <=> Phylloquinol + NAD+ (R03816, EC 1.6.5.2). Catalysed by NAD(P)H dehydrogenase (quinone): wrbA.
2-Oxoglutarate <=> Succinyl-CoA. 2 Reduced ferredoxin + Succinyl-CoA + CO2 + 2 H+ <=> 2 Oxidized ferredoxin + 2-Oxoglutarate + CoA (R01197, EC 1.2.7.11, 1.2.7.3). Catalysed by 2-oxoglutarate/2-oxoacid ferredoxin oxidoreductase subunit alpha: CIT39_24545; 2-oxoglutarate/2-oxoacid ferredoxin oxidoreductase subunit beta: CIT39_24550.
2-Oxoglutarate <=> Succinyl-CoA. 2-Oxoglutarate + CoA + NAD+ <=> Succinyl-CoA + CO2 + NADH + H+ (R08549, EC 1.2.1.105). Catalysed by 2-oxoglutarate dehydrogenase E1 component: CIT39_32215; dihydrolipoyl dehydrogenase: lpdA; 2-oxoglutarate dehydrogenase E2 component (dihydrolipoamide succinyltransferase): odhB (CIT39_32220).
L-Glutamate <=> 2-Oxoglutarate. 2 L-Glutamate + NADP+ <=> L-Glutamine + 2-Oxoglutarate + NADPH + H+ (R00114, EC 1.4.1.13). Catalysed by glutamate synthase (NADPH) large chain: gltB (CIT39_01675); glutamate synthase (NADPH) small chain: CIT39_01670.
L-Glutamate <=> L-Glutamyl 5-phosphate. ATP + L-Glutamate <=> ADP + L-Glutamyl 5-phosphate (R00239, EC 2.7.2.11). Catalysed by glutamate 5-kinase: proB (CIT39_32335).
L-Glutamate <=> N-Acetyl-L-glutamate. Acetyl-CoA + L-Glutamate <=> CoA + N-Acetyl-L-glutamate (R00259, EC 2.3.1.1). Catalysed by glutamate N-acetyltransferase / amino-acid N-acetyltransferase: argJ (CIT39_33175).
N-Acetyl-L-glutamate <=> N-Acetyl-L-glutamate 5-phosphate. ATP + N-Acetyl-L-glutamate <=> ADP + N-Acetyl-L-glutamate 5-phosphate (R02649, EC 2.7.2.8). Catalysed by acetylglutamate kinase: argB (CIT39_28595).
Uroporphyrinogen I <=> Coproporphyrinogen I. Uroporphyrinogen I <=> Coproporphyrinogen I + 4 CO2 (R04972, EC 4.1.1.37). Catalysed by uroporphyrinogen decarboxylase: hemE.
Heme <=> Heme O. Heme + H2O + trans,trans-Farnesyl diphosphate <=> Heme O + Diphosphate (R07411, EC 2.5.1.141). Catalysed by heme o synthase: CIT39_00715.
Heme O <=> Heme A. Heme O + H2O + 2 Acceptor <=> Heme A + 2 Reduced acceptor (R07412, EC 1.17.99.9). Catalysed by heme a synthase: CIT39_16525.
Heme <=> Biliverdin-IX-delta. Heme + 3 Reduced acceptor + 3 Oxygen <=> Biliverdin-IX-delta + CO + Fe2+ + 3 Acceptor + 3 H2O (R11816, EC 1.14.99.58). Catalysed by heme oxygenase (biliverdin-IX-beta and delta-forming): CIT39_00560.
3-Phospho-D-glycerate <=> 3-Phospho-D-glyceroyl phosphate. ATP + 3-Phospho-D-glycerate <=> ADP + 3-Phospho-D-glyceroyl phosphate (R01512, EC 2.7.2.3). Catalysed by phosphoglycerate kinase: CIT39_26445.
3-Phospho-D-glycerate <=> 3-Phosphonooxypyruvate. 3-Phospho-D-glycerate + NAD+ <=> 3-Phosphonooxypyruvate + NADH + H+ (R01513, EC 1.1.1.95). Catalysed by D-3-phosphoglycerate dehydrogenase / 2-oxoglutarate reductase: serA (CIT39_02850), CIT39_08170, CIT39_09490, CIT39_14700, CIT39_23585, CIT39_25600.
L-Serine <=> Pyruvate. L-Serine <=> Pyruvate + Ammonia (R00220, EC 4.3.1.19). Catalysed by threonine dehydratase: CIT39_15425, CIT39_20790.
L-Serine <=> O-Phospho-L-serine. O-Phospho-L-serine + H2O <=> L-Serine + Orthophosphate (R00582, EC 3.1.3.3). Catalysed by phosphoserine phosphatase: serB (CIT39_23345).
O-Phospho-L-serine <=> 3-Phosphonooxypyruvate. O-Phospho-L-serine + 2-Oxoglutarate <=> 3-Phosphonooxypyruvate + L-Glutamate (R04173, EC 2.6.1.52). Catalysed by phosphoserine aminotransferase: CIT39_02845.
L-Cystathionine <=> L-Homocysteine. L-Cystathionine + H2O <=> L-Homocysteine + Ammonia + Pyruvate (R01286, EC 4.4.1.13). Catalysed by cysteine-S-conjugate beta-lyase: metC (CIT39_14025).
L-Homocysteine <=> L-Methionine. 5-Methyltetrahydrofolate + L-Homocysteine <=> Tetrahydrofolate + L-Methionine (R00946, EC 2.1.1.13). Catalysed by 5-methyltetrahydrofolate--homocysteine methyltransferase: metH (CIT39_26990).
2-(2'-Methylthio)ethylmalic acid <=> 3-(2'-Methylthio)ethylmalic acid (R08620, EC 4.2.1.170). Catalysed by 3-isopropylmalate/(R)-2-methylmalate dehydratase large subunit: leuC.
2-Oxo-5-methylthiopentanoic acid <=> Homomethionine. 2-Oxo-5-methylthiopentanoic acid + L-Amino acid <=> Homomethionine + 2-Oxo acid (R08622, EC 2.6.1.-). Catalysed by branched-chain amino acid aminotransferase: CIT39_02525, CIT39_33020.
L-Homocysteine <=> L-Methionine. 5-Methyltetrahydropteroyltri-L-glutamate + L-Homocysteine <=> Tetrahydropteroyltri-L-glutamate + L-Methionine (R04405, EC 2.1.1.14). Catalysed by 5-methyltetrahydropteroyltriglutamate--homocysteine methyltransferase: CIT39_19400, CIT39_32605.
D-Glycerate <=> 2-Phospho-D-glycerate. D-Glycerate + ATP <=> 2-Phospho-D-glycerate + ADP (R08572, EC 2.7.1.165). Catalysed by glycerate 2-kinase: CIT39_27115.
2-Phospho-D-glycerate <=> Phosphoenolpyruvate. 2-Phospho-D-glycerate <=> Phosphoenolpyruvate + H2O (R00658, EC 4.2.1.11). Catalysed by enolase 1/2/3: eno (CIT39_15770).
2-Phospho-D-glycerate <=> 3-Phospho-D-glycerate (R01518, EC 5.4.2.11). Catalysed by 2,3-bisphosphoglycerate-dependent phosphoglycerate mutase: CIT39_31045.
Ammonia <=> L-Glutamine. L-Glutamine + H2O <=> L-Glutamate + Ammonia (R00256, EC 3.5.1.2, 6.3.5.5). Catalysed by glutaminase: glsA (CIT39_11635); carbamoyl-phosphate synthase large subunit: carB; carbamoyl-phosphate synthase small subunit: carA; phosphoribosylformylglycinamidine synthase subunit PurQ / glutaminase: purQ (CIT39_19955).
L-Proline <=> (S)-1-Pyrroline-5-carboxylate. L-Proline + NAD+ <=> (S)-1-Pyrroline-5-carboxylate + NADH + H+ (R01248, EC 1.5.1.2). Catalysed by pyrroline-5-carboxylate reductase: proC (CIT39_02555).
L-Proline <=> (S)-1-Pyrroline-5-carboxylate. L-Proline + NADP+ <=> (S)-1-Pyrroline-5-carboxylate + NADPH + H+ (R01251, EC 1.5.1.2). Catalysed by pyrroline-5-carboxylate reductase: proC.
L-Proline <=> (S)-1-Pyrroline-5-carboxylate. L-Proline + Quinone <=> (S)-1-Pyrroline-5-carboxylate + Hydroquinone (R01253, EC 1.5.5.2). Catalysed by RHH-type transcriptional regulator, proline utilization regulon repressor / proline dehydrogenase / delta 1-pyrroline-5-carboxylate dehydrogenase: putA (CIT39_03650).
ATP + Glycerol <=> ADP + sn-Glycerol 3-phosphate (R00847, EC 2.7.1.30). Catalysed by glycerol kinase: glpK (CIT39_27020).
Links D-Glyceraldehyde and D-Glycerate. D-Glyceraldehyde + NAD+ + H2O <=> D-Glycerate + NADH + H+ (R01752, EC 1.2.1.3). Catalysed by aldehyde dehydrogenase (NAD+): CIT39_01850, CIT39_07740.
CDP-diacylglycerol <=> Phosphatidylserine. CDP-diacylglycerol + L-Serine <=> CMP + Phosphatidylserine (R01800, EC 2.7.8.8). Catalysed by CDP-diacylglycerol---serine O-phosphatidyltransferase: pssA (CIT39_11015).
Phosphatidylserine <=> Phosphatidylethanolamine. Phosphatidylserine <=> Phosphatidylethanolamine + CO2 (R02055, EC 4.1.1.65). Catalysed by phosphatidylserine decarboxylase: CIT39_11010, asd (CIT39_23995).
Phosphatidylethanolamine <=> Phosphatidate. Phosphatidylethanolamine + H2O <=> Ethanolamine + Phosphatidate (R02051, EC 3.1.4.4). Catalysed by phospholipase D1/2: CIT39_14500.
Phosphatidate <=> CDP-diacylglycerol. CTP + Phosphatidate <=> Diphosphate + CDP-diacylglycerol (R01799, EC 2.7.7.41). Catalysed by phosphatidate cytidylyltransferase: CIT39_16010.
CDP-diacylglycerol <=> Phosphatidylcholine. CDP-diacylglycerol + Choline <=> CMP + Phosphatidylcholine (R05794, EC 2.7.8.24). Catalysed by phosphatidylcholine synthase: CIT39_14820.
Phosphatidylcholine <=> Phosphatidate. Phosphatidylcholine + H2O <=> Phosphatidate + Choline (R01310, EC 3.1.4.4). Catalysed by phospholipase D1/2: CIT39_14500.
Phosphatidate <=> 1-Acyl-sn-glycerol 3-phosphate. Phosphatidate + CoA <=> 1-Acyl-sn-glycerol 3-phosphate + Acyl-CoA (R02241, EC 2.3.1.51). Catalysed by 1-acyl-sn-glycerol-3-phosphate acyltransferase: CIT39_01235.
1,2-Diacyl-sn-glycerol <=> Phosphatidate. ATP + 1,2-Diacyl-sn-glycerol <=> ADP + Phosphatidate (R02240, EC 2.7.1.107). Catalysed by diacylglycerol kinase (ATP): CIT39_10960.
Links Triacylglycerol and 1,2-Diacyl-sn-glycerol. Triacylglycerol + CoA <=> 1,2-Diacyl-sn-glycerol + Acyl-CoA (R02251, EC 2.3.1.20). Catalysed by wax synthase / diacylglycerol O-acyltransferase: CIT39_07985.
Phosphatidylethanolamine <=> Phosphatidyl-N-methylethanolamine. S-Adenosyl-L-methionine + Phosphatidylethanolamine <=> S-Adenosyl-L-homocysteine + Phosphatidyl-N-methylethanolamine (R02056, EC 2.1.1.17). Catalysed by phosphatidylethanolamine/phosphatidyl-N-methylethanolamine N-methyltransferase: CIT39_15810, CIT39_24010, CIT39_25320, CIT39_31070.
Phosphatidyl-N-methylethanolamine <=> Phosphatidyl-N-dimethylethanolamine. S-Adenosyl-L-methionine + Phosphatidyl-N-methylethanolamine <=> S-Adenosyl-L-homocysteine + Phosphatidyl-N-dimethylethanolamine (R03424, EC 2.1.1.71). Catalysed by phosphatidylethanolamine/phosphatidyl-N-methylethanolamine N-methyltransferase: CIT39_15810, CIT39_24010, CIT39_25320, CIT39_31070.
Phosphatidyl-N-dimethylethanolamine <=> Phosphatidylcholine. S-Adenosyl-L-methionine + Phosphatidyl-N-dimethylethanolamine <=> S-Adenosyl-L-homocysteine + Phosphatidylcholine (R01320, EC 2.1.1.71). Catalysed by phosphatidylethanolamine/phosphatidyl-N-methylethanolamine N-methyltransferase: CIT39_15810, CIT39_24010, CIT39_25320, CIT39_31070.
ADP <=> ATP. ATP + NDP <=> ADP + Nucleoside triphosphate (R00331, EC 2.7.4.6). Catalysed by nucleoside-diphosphate kinase: ndk (CIT39_12430).
